One subsystem of Path2Models BMID000000141887, a genome-scale metabolic model of Frankia alni (strain ACN14a): 9 reactions and 9 genes.
The model assigns no subsystems; reactions are grouped by the KEGG pathway of their KEGG reaction, so a group may be only a fragment of its pathway. Arrows are two-way because the pipeline did not curate directions.

1. D-glyceraldehyde-3-phosphate aldose-ketose-isomerase, EC 5.3.1.1
   glycerone phosphate <-> D-glyceraldehyde 3-phosphate  (intracellular)
   Genes: FRAAL4586 or MetaCyc_GJ82_4517_MONOMER

2. 1D-myo-inositol-3-phosphate lyase (isomerizing), EC 5.5.1.4
   beta-D-glucose 6-phosphate(2-) <-> 1D-myo-inositol 3-phosphate(2-)  (intracellular)
   Genes: FRAAL6860

3. 1D-myo-Inositol 3-phosphate phosphohydrolase, EC 3.1.3.25
   H2O + 1D-myo-inositol 3-phosphate(2-) <-> myo-inositol + phosphate  (intracellular)
   Genes: FRAAL2074 or MetaCyc_GJ82_5914_MONOMER or MetaCyc_GJ82_2038_MONOMER

4. 1D-myo-Inositol 4-phosphate phosphohydrolase, EC 3.1.3.25
   H2O + 1D-myo-inositol 4-phosphate(2-) <-> myo-inositol + phosphate  (intracellular)
   Genes: FRAAL2074 or MetaCyc_GJ82_2038_MONOMER

5. 1D-myo-Inositol 1-phosphate phosphohydrolase, EC 3.1.3.25
   H2O + 1D-myo-inositol 1-phosphate(2-) <-> myo-inositol + phosphate  (intracellular)
   Genes: FRAAL2074 or MetaCyc_GJ82_5914_MONOMER

6. CDP-diacylglycerol:myo-inositol 3-phosphatidyltransferase, EC 2.7.8.11
   H(+) + CMP + a 1-phosphatidyl-1D-myo-inositol <-> myo-inositol + a CDP-diacylglycerol  (intracellular)
   Genes: MetaCyc_GJ82_2099_MONOMER

7. 1-Phosphatidyl-D-myo-inositol inositolphosphohydrolase, EC 3.1.4.3, 4.6.1.13
   H2O + a 1-phosphatidyl-1D-myo-inositol <-> 1,2-diacyl-sn-glycerol + 1D-myo-inositol 1-phosphate(2-)  (intracellular)
   Genes: FRAAL3352

8. 3-Oxopropanoate:NAD+ oxidoreductase (decarboxylating, CoA-acetylating), EC 1.2.1.-, 1.2.1.18, 1.2.1.27
   CoA + 3-oxopropanoate + NAD(+) <-> NADH(2-) + CO(2) + acetyl-CoA(4-)  (intracellular)
   Genes: FRAAL1417

9. 3-Oxopropanoate:NADP+ oxidoreductase (decarboxylating, CoA-acetylating), EC 1.2.1.-, 1.2.1.18
   CO(2) + acetyl-CoA(4-) + NADPH <-> CoA + 3-oxopropanoate + NADP(+)  (intracellular)
   Genes: FRAAL1417

Subsystem: Inositol phosphate metabolism